AGORA2 Staphylococcus aureus M1093: Peptide metabolism
Organism: Staphylococcus aureus M1093
18 reactions and 3 genes.

- L-alanyl-L-aspartate + H2O <=> L-alanine + L-aspartate in the cytosol. Hydrolysis of L-alanyl-L-aspartate (EC 3.4.11.23), encoded by U5O_RS11965 or U5O_RS07200 or U5O_RS10080.
- L-alanyl-L-glutamine + H2O <=> L-alanine + L-glutamine in the cytosol. Hydrolysis of L-alanyl-L-glutamine (EC 3.4.11.23), encoded by U5O_RS11965 or U5O_RS07200 or U5O_RS10080.
- L-alanyl-L-glutamate + H2O <=> L-alanine + L-glutamate in the cytosol. Hydrolysis of L-alanyl-L-glutamate (EC 3.4.11.23), encoded by U5O_RS11965 or U5O_RS07200 or U5O_RS10080.
- L-alanylglycine + H2O <=> L-alanine + Glycine in the cytosol. Hydrolysis of L-alanylglycine (EC 3.4.11.23), encoded by U5O_RS11965 or U5O_RS07200 or U5O_RS10080.
- L-alanyl-L-histidine + H2O <=> L-alanine + L-histidine in the cytosol. Hydrolysis of L-alanyl-L-histidine (EC 3.4.11.23), encoded by U5O_RS11965 or U5O_RS07200 or U5O_RS10080.
- L-alanyl-L-leucine + H2O <=> L-alanine + L-leucine in the cytosol. Hydrolysis of L-alanyl-L-leucine (EC 3.4.11.23), encoded by U5O_RS11965 or U5O_RS07200 or U5O_RS10080.
- L-alanyl-L-threonine + H2O <=> L-alanine + L-threonine in the cytosol. Hydrolysis of L-alanyl-L-threonine (EC 3.4.11.23), encoded by U5O_RS11965 or U5O_RS07200 or U5O_RS10080.
- H2O + L-methionyl-L-alanine <=> L-alanine + L-methionine in the cytosol. Hydrolysis of L-methionyl-L-alanine (EC 3.4.11.23), encoded by U5O_RS11965 or U5O_RS07200 or U5O_RS10080.
- Glycyl-L-methionine + H2O <=> Glycine + L-methionine in the cytosol. Hydrolysis of Glycyl-L-methionine (EC 3.4.11.23), encoded by U5O_RS11965 or U5O_RS07200 or U5O_RS10080.
- Glycyl-L-asparagine + H2O <=> L-asparagine + Glycine in the cytosol. Hydrolysis of Glycyl-L-asparagine (EC 3.4.11.23), encoded by U5O_RS11965 or U5O_RS07200 or U5O_RS10080.
- Glycyl-L-aspartate + H2O <=> L-aspartate + Glycine in the cytosol. Hydrolysis of Glycyl-L-aspartate (EC 3.4.11.23), encoded by U5O_RS11965 or U5O_RS07200 or U5O_RS10080.
- Glycyl-L-glutamine + H2O <=> L-glutamine + Glycine in the cytosol. Hydrolysis of Glycyl-L-glutamine (EC 3.4.11.23), encoded by U5O_RS11965 or U5O_RS07200 or U5O_RS10080.
- Glycyl-L-glutamate + H2O <=> L-glutamate + Glycine in the cytosol. Hydrolysis of Glycyl-L-glutamate (EC 3.4.11.23), encoded by U5O_RS11965 or U5O_RS07200 or U5O_RS10080.
- Glycylleucine + H2O <=> Glycine + L-leucine in the cytosol. Hydrolysis of Glycylleucine (EC 3.4.11.2), encoded by U5O_RS11965 or U5O_RS07200 or U5O_RS10080.
- Glycylphenylalanine + H2O <=> Glycine + L-phenylalanine in the cytosol. Hydrolysis of Glycylphenylalanine (EC 3.4.11.2), encoded by U5O_RS11965 or U5O_RS07200 or U5O_RS10080.
- Glycylproline + H2O <=> Glycine + L-proline in the cytosol. Hydrolysis of Prolylglycine (EC 3.4.13.18), encoded by U5O_RS11965 or U5O_RS07200 or U5O_RS10080.
- Glycyl-L-tyrosine + H2O <=> Glycine + L-tyrosine in the cytosol. Hydrolysis of Glycyl-L-tyrosine (EC 3.4.11.23), encoded by U5O_RS11965 or U5O_RS07200 or U5O_RS10080.
- Gly-Cys + H2O => L-cysteine + Glycine in the cytosol. Gly-Cys aminopeptidase, encoded by U5O_RS11965 or U5O_RS07200 or U5O_RS10080.

Genes: U5O_RS11965, U5O_RS07200, U5O_RS10080